A KEGG organism pathway
Organism: Klebsiella variicola At-22 (Prokaryotes > Bacteria > Enterobacteria > Klebsiella) (part 11 of 11)
The steps and any description are KEGG's general ones. This genome's genes are matched to them by orthology.

[Further reactions]
UDPMurNAc(oyl-L-Ala-D-gamma-Glu-L-Lys-D-Ala-D-Ala) <=> MurAc(oyl-L-Ala-D-gamma-Glu-L-Lys-D-Ala-D-Ala)-diphospho-undecaprenol. UDPMurNAc(oyl-L-Ala-D-gamma-Glu-L-Lys-D-Ala-D-Ala) + di-trans,poly-cis-Undecaprenyl phosphate <=> UMP + MurAc(oyl-L-Ala-D-gamma-Glu-L-Lys-D-Ala-D-Ala)-diphospho-undecaprenol (R05629, EC 2.7.8.13). Catalysed by phospho-N-acetylmuramoyl-pentapeptide-transferase: Kvar_4291.
MurAc(oyl-L-Ala-D-gamma-Glu-L-Lys-D-Ala-D-Ala)-diphospho-undecaprenol <=> Undecaprenyl-diphospho-N-acetylmuramoyl-(N-acetylglucosamine)-L-alanyl-gamma-D-glutamyl-L-lysyl-D-alanyl-D-alanine. MurAc(oyl-L-Ala-D-gamma-Glu-L-Lys-D-Ala-D-Ala)-diphospho-undecaprenol + UDP-N-acetyl-alpha-D-glucosamine <=> Undecaprenyl-diphospho-N-acetylmuramoyl-(N-acetylglucosamine)-L-alanyl-gamma-D-glutamyl-L-lysyl-D-alanyl-D-alanine + UDP (R05662, EC 2.4.1.227). Catalysed by UDP-N-acetylglucosamine--N-acetylmuramyl-(pentapeptide) pyrophosphoryl-undecaprenol N-acetylglucosamine transferase: Kvar_4288.
XTP <=> Xanthosine 5'-phosphate. XTP + H2O <=> Xanthosine 5'-phosphate + Diphosphate (R02720, EC 3.6.1.66). Catalysed by XTP/dITP diphosphohydrolase: Kvar_0693.
L-Sorbose <=> Sorbose 1-phosphate. Protein N(pi)-phospho-L-histidine + L-Sorbose <=> Protein histidine + Sorbose 1-phosphate (R04076, EC 2.7.1.206). Catalysed by sorbose PTS system EIIA component: Kvar_4840; sorbose PTS system EIIB component: Kvar_4841; sorbose PTS system EIIC component: Kvar_4842; sorbose PTS system EIID component: Kvar_4843.
Pantetheine <=> Pantetheine 4'-phosphate. ATP + Pantetheine <=> ADP + Pantetheine 4'-phosphate (R02971, EC 2.7.1.33). Catalysed by type I pantothenate kinase: Kvar_4885.
3-Mercaptolactate <=> Mercaptopyruvate. 3-Mercaptolactate + NAD+ <=> Mercaptopyruvate + NADH + H+ (R03104, EC 1.1.1.27). Catalysed by L-lactate dehydrogenase: Kvar_2702.
UDP-N-acetylmuramoyl-L-alanine <=> UDP-N-acetylmuramate. ATP + UDP-N-acetylmuramate + L-Alanine <=> ADP + Orthophosphate + UDP-N-acetylmuramoyl-L-alanine (R03193, EC 6.3.2.8). Catalysed by UDP-N-acetylmuramate--alanine ligase: Kvar_4287.
O-Acetyl-L-homoserine <=> L-Cystathionine. O-Acetyl-L-homoserine + L-Cysteine <=> L-Cystathionine + Acetate (R03217, EC 2.5.1.48). Catalysed by cystathionine gamma-synthase: Kvar_4985.
3-Hydroxyphenylacetate <=> 3,4-Dihydroxyphenylacetate. 3-Hydroxyphenylacetate + Oxygen + NADH + H+ <=> 3,4-Dihydroxyphenylacetate + NAD+ + H2O (R03299, EC 1.14.14.9). Catalysed by 4-hydroxyphenylacetate 3-monooxygenase: Kvar_4472; flavin reductase (NADH): Kvar_4473.
2-Carboxy-2,5-dihydro-5-oxofuran-2-acetate <=> 3-Carboxy-cis,cis-muconate (R03307, EC 5.5.1.2). Catalysed by 3-carboxy-cis,cis-muconate cycloisomerase: Kvar_2816.
3-Carboxy-cis,cis-muconate <=> 3,4-Dihydroxybenzoate. 3,4-Dihydroxybenzoate + Oxygen <=> 3-Carboxy-cis,cis-muconate (R01631, EC 1.13.11.3). Catalysed by protocatechuate 3,4-dioxygenase, alpha subunit: Kvar_2354; protocatechuate 3,4-dioxygenase, beta subunit: Kvar_2355.
(R)-3-(4-Hydroxyphenyl)lactate <=> 3-(4-Hydroxyphenyl)pyruvate. (R)-3-(4-Hydroxyphenyl)lactate + NAD+ <=> 3-(4-Hydroxyphenyl)pyruvate + NADH + H+ (R03337, EC 1.1.1.237). Catalysed by hydroxycarboxylate dehydrogenase B: Kvar_2185.
(R)-3-(4-Hydroxyphenyl)lactate <=> 3-(4-Hydroxyphenyl)pyruvate. (R)-3-(4-Hydroxyphenyl)lactate + NADP+ <=> 3-(4-Hydroxyphenyl)pyruvate + NADPH + H+ (R03339, EC 1.1.1.237). Catalysed by hydroxycarboxylate dehydrogenase B: Kvar_2185.
3-(2,3-Dihydroxyphenyl)propanoate <=> 2-Hydroxy-6-oxonona-2,4-diene-1,9-dioate. 3-(2,3-Dihydroxyphenyl)propanoate + Oxygen <=> 2-Hydroxy-6-oxonona-2,4-diene-1,9-dioate (R04376, EC 1.13.11.16). Catalysed by 2,3-dihydroxyphenylpropionate 1,2-dioxygenase: Kvar_2154.
2-Carboxy-2,5-dihydro-5-oxofuran-2-acetate <=> 2-Oxo-2,3-dihydrofuran-5-acetate. 2-Carboxy-2,5-dihydro-5-oxofuran-2-acetate <=> 2-Oxo-2,3-dihydrofuran-5-acetate + CO2 (R03470, EC 4.1.1.44). Catalysed by 4-carboxymuconolactone decarboxylase: Kvar_0752, Kvar_2260, Kvar_2686, Kvar_2759, Kvar_2814, Kvar_3134, Kvar_4983.
2',3'-Cyclic AMP <=> 3'-AMP. 2',3'-Cyclic AMP + H2O <=> 3'-AMP (R03537, EC 3.1.4.16). Catalysed by 2',3'-cyclic-nucleotide 2'-phosphodiesterase / 3'-nucleotidase: Kvar_4648.
3'-AMP <=> Adenosine. 3'-AMP + H2O <=> Adenosine + Orthophosphate (R01562, EC 3.1.3.6). Catalysed by 2',3'-cyclic-nucleotide 2'-phosphodiesterase / 3'-nucleotidase: Kvar_4648; 5'/3'-nucleotidase: Kvar_0959.
2',3'-Cyclic UMP <=> 3'-UMP. 2',3'-Cyclic UMP + H2O <=> 3'-UMP (R03538, EC 3.1.4.16). Catalysed by 2',3'-cyclic-nucleotide 2'-phosphodiesterase / 3'-nucleotidase: Kvar_4648.
3'-UMP <=> Uridine. 3'-UMP + H2O <=> Uridine + Orthophosphate (R01877, EC 3.1.3.6). Catalysed by 2',3'-cyclic-nucleotide 2'-phosphodiesterase / 3'-nucleotidase: Kvar_4648; 5'/3'-nucleotidase: Kvar_0959.
Carbamate <=> Carbamoyl phosphate. ATP + Carbamate <=> ADP + Carbamoyl phosphate (R01395, EC 6.3.5.5). Catalysed by carbamoyl-phosphate synthase large subunit: Kvar_4348; carbamoyl-phosphate synthase small subunit: Kvar_4349.
D-Allose 6-phosphate <=> D-Allulose 6-phosphate (R09030, EC 5.3.1.6). Catalysed by ribose 5-phosphate isomerase B: Kvar_3255.
D-Allulose 6-phosphate <=> D-Fructose 6-phosphate (R09031, EC 5.1.3.-). Catalysed by D-allulose-6-phosphate 3-epimerase: Kvar_2581.
L-Selenocysteine <=> L-Alanine + Hydrogen selenide. L-Selenocysteine + Reduced acceptor <=> Hydrogen selenide + L-Alanine + Acceptor (R03599, EC 4.4.1.16). Catalysed by cysteine desulfurase / selenocysteine lyase: Kvar_1657, Kvar_2138.
Hydrogen selenide <=> Selenophosphoric acid. ATP + Hydrogen selenide + H2O <=> AMP + Selenophosphoric acid + Orthophosphate (R03595, EC 2.7.9.3). Catalysed by selenide, water dikinase: Kvar_3107.
Selenophosphoric acid <=> L-Selenocysteinyl-tRNA(Sec). L-Seryl-tRNA(Sec) + Selenophosphoric acid <=> L-Selenocysteinyl-tRNA(Sec) + Orthophosphate (R08219, EC 2.9.1.1). Catalysed by L-seryl-tRNA(Ser) seleniumtransferase: Kvar_0163, Kvar_4610.
Linoleate <=> Phosphatidylcholine. Phosphatidylcholine + H2O <=> 1-Acyl-sn-glycero-3-phosphocholine + Linoleate (R07064, EC 3.1.1.4). Catalysed by phospholipase A1/A2: Kvar_4916.
Glutaminyl-tRNA <=> L-Glutamine. ATP + L-Glutamine + tRNA(Gln) <=> AMP + Diphosphate + Glutaminyl-tRNA (R03652, EC 6.1.1.18). Catalysed by glutaminyl-tRNA synthetase: Kvar_3672.
Aminoacetone <=> Methylglyoxal. Aminoacetone + H2O + Oxygen <=> Methylglyoxal + Ammonia + Hydrogen peroxide (R02529, EC 1.4.3.21). Catalysed by primary-amine oxidase: Kvar_2900.
Phylloquinone <=> Phylloquinol. Phylloquinone + NADH + H+ <=> Phylloquinol + NAD+ (R03816, EC 1.6.5.2). Catalysed by NAD(P)H dehydrogenase (quinone): Kvar_4510; NAD(P)H dehydrogenase (quinone): Kvar_3350; NAD(P)H dehydrogenase (quinone): Kvar_4650.
2',3'-Cyclic CMP <=> 3'-CMP. 2',3'-Cyclic CMP + H2O <=> 3'-CMP (R03929, EC 3.1.4.16). Catalysed by 2',3'-cyclic-nucleotide 2'-phosphodiesterase / 3'-nucleotidase: Kvar_4648.
3'-CMP <=> Cytidine. 3'-CMP + H2O <=> Cytidine + Orthophosphate (R02370, EC 3.1.3.6). Catalysed by 2',3'-cyclic-nucleotide 2'-phosphodiesterase / 3'-nucleotidase: Kvar_4648; 5'/3'-nucleotidase: Kvar_0959.
3-Hydroxyisovaleryl-CoA <=> 3-Methylcrotonyl-CoA. 3-Hydroxyisovaleryl-CoA <=> 3-Methylcrotonyl-CoA + H2O (R04137, EC 4.2.1.17). Catalysed by enoyl-CoA hydratase: Kvar_2893; 3-hydroxyacyl-CoA dehydrogenase / enoyl-CoA hydratase / 3-hydroxybutyryl-CoA epimerase: Kvar_1326; 3-hydroxyacyl-CoA dehydrogenase / enoyl-CoA hydratase / 3-hydroxybutyryl-CoA epimerase / enoyl-CoA isomerase: Kvar_4892.
alpha-D-Galactosyl-(1->4)-beta-D-galactosyl-(1->4)-beta-D-glucosyl-(1<->1)-ceramide <=> Lactosylceramide. alpha-D-Galactosyl-(1->4)-beta-D-galactosyl-(1->4)-beta-D-glucosyl-(1<->1)-ceramide + H2O <=> D-Galactose + Lactosylceramide (R03618, EC 3.2.1.22). Catalysed by alpha-galactosidase: Kvar_4741; alpha-galactosidase: Kvar_5018.
(2S,3S)-3-Hydroxy-2-methylbutanoyl-CoA <=> 2-Methylacetoacetyl-CoA. (2S,3S)-3-Hydroxy-2-methylbutanoyl-CoA + NAD+ <=> 2-Methylacetoacetyl-CoA + NADH + H+ (R04203, EC 1.1.1.35). Catalysed by 3-hydroxyacyl-CoA dehydrogenase / enoyl-CoA hydratase / 3-hydroxybutyryl-CoA epimerase: Kvar_1326; 3-hydroxyacyl-CoA dehydrogenase / enoyl-CoA hydratase / 3-hydroxybutyryl-CoA epimerase / enoyl-CoA isomerase: Kvar_4892.
(2S,3S)-3-Hydroxy-2-methylbutanoyl-CoA <=> 2-Methylbut-2-enoyl-CoA. (2S,3S)-3-Hydroxy-2-methylbutanoyl-CoA <=> 2-Methylbut-2-enoyl-CoA + H2O (R04204, EC 4.2.1.17). Catalysed by enoyl-CoA hydratase: Kvar_2893; 3-hydroxyacyl-CoA dehydrogenase / enoyl-CoA hydratase / 3-hydroxybutyryl-CoA epimerase: Kvar_1326; 3-hydroxyacyl-CoA dehydrogenase / enoyl-CoA hydratase / 3-hydroxybutyryl-CoA epimerase / enoyl-CoA isomerase: Kvar_4892.
(1E)-4-Oxobut-1-ene-1,2,4-tricarboxylate <=> (1E,3E)-4-Hydroxybuta-1,3-diene-1,2,4-tricarboxylate (R07839, EC 5.3.2.8). Catalysed by 4-oxalomesaconate tautomerase: Kvar_0052.
4-Hydroxyphenylethanol <=> 4-Hydroxyphenylacetaldehyde. 4-Hydroxyphenylethanol + NAD+ <=> 4-Hydroxyphenylacetaldehyde + NADH + H+ (R04304, EC 1.1.1.90). Catalysed by aryl-alcohol dehydrogenase: Kvar_2358.
4-Carboxy-4-hydroxy-2-oxoadipate <=> (1E)-4-Oxobut-1-ene-1,2,4-tricarboxylate. 4-Carboxy-4-hydroxy-2-oxoadipate <=> (1E)-4-Oxobut-1-ene-1,2,4-tricarboxylate + H2O (R04478, EC 4.2.1.83). Catalysed by 4-oxalomesaconate hydratase: Kvar_0050.
3-(3-Hydroxyphenyl)propanoic acid <=> 3-(2,3-Dihydroxyphenyl)propanoate. 3-(3-Hydroxyphenyl)propanoic acid + Oxygen + NADH + H+ <=> 3-(2,3-Dihydroxyphenyl)propanoate + H2O + NAD+ (R06786, EC 1.14.13.127). Catalysed by 3-(3-hydroxy-phenyl)propionate hydroxylase: Kvar_2153.
Se-Methyl-L-selenocysteine <=> Methaneselenol. Se-Methyl-L-selenocysteine + H2O <=> Pyruvate + Ammonia + Methaneselenol (R09366, EC 4.4.1.1). Catalysed by cystathionine gamma-lyase: Kvar_0681.
L-Selenocysteine <=> L-Selenocystathionine. O-Phosphorylhomoserine + L-Selenocysteine <=> L-Selenocystathionine + Orthophosphate (R04944, EC 2.5.1.48). Catalysed by cystathionine gamma-synthase: Kvar_4985.
L-Selenocystathionine <=> Selenohomocysteine. L-Selenocystathionine + H2O <=> Selenohomocysteine + Ammonia + Pyruvate (R04941, EC 4.4.1.13). Catalysed by cysteine-S-conjugate beta-lyase: Kvar_0667; cysteine-S-conjugate beta-lyase: Kvar_2848.
Selenohomocysteine <=> L-Selenomethionine. Selenohomocysteine + 5-Methyltetrahydropteroyltri-L-glutamate <=> L-Selenomethionine + Tetrahydropteroyltri-L-glutamate (R09365, EC 2.1.1.13, 2.1.1.14). Catalysed by 5-methyltetrahydrofolate--homocysteine methyltransferase: Kvar_4847; 5-methyltetrahydropteroyltriglutamate--homocysteine methyltransferase: Kvar_2038, Kvar_4907.
L-Selenomethionine <=> Methaneselenol. L-Selenomethionine + H2O <=> Methaneselenol + Ammonia + 2-Oxobutanoate (R04770, EC 4.4.1.1). Catalysed by cystathionine gamma-lyase: Kvar_0681.
L-Selenomethionine <=> Selenomethionyl-tRNA(Met). ATP + L-Selenomethionine + tRNA(Met) <=> AMP + Diphosphate + Selenomethionyl-tRNA(Met) (R04773, EC 6.1.1.10). Catalysed by methionyl-tRNA synthetase: Kvar_1505.
L-Selenocysteine <=> L-Selenocystathionine. O-Succinyl-L-homoserine + L-Selenocysteine <=> L-Selenocystathionine + Succinate (R04946, EC 2.5.1.48). Catalysed by cystathionine gamma-synthase: Kvar_4985.
2',3'-Cyclic GMP <=> Guanosine 3'-phosphate. 2',3'-Cyclic GMP + H2O <=> Guanosine 3'-phosphate (R05135, EC 3.1.4.16). Catalysed by 2',3'-cyclic-nucleotide 2'-phosphodiesterase / 3'-nucleotidase: Kvar_4648.
Guanosine 3'-phosphate <=> Guanosine. Guanosine 3'-phosphate + H2O <=> Guanosine + Orthophosphate (R02148, EC 3.1.3.6). Catalysed by 2',3'-cyclic-nucleotide 2'-phosphodiesterase / 3'-nucleotidase: Kvar_4648; 5'/3'-nucleotidase: Kvar_0959.
trans-3-Chloroallyl aldehyde <=> trans-3-Chloro-2-propene-1-ol. trans-3-Chloro-2-propene-1-ol + NAD+ <=> trans-3-Chloroallyl aldehyde + NADH + H+ (R05233, EC 1.1.1.1). Catalysed by S-(hydroxymethyl)glutathione dehydrogenase / alcohol dehydrogenase: Kvar_2351; acetaldehyde dehydrogenase / alcohol dehydrogenase: Kvar_1983; alcohol dehydrogenase, propanol-preferring: Kvar_2451; alcohol dehydrogenase: Kvar_5012.
cis-3-Chloroallyl aldehyde <=> cis-3-Chloro-2-propene-1-ol. cis-3-Chloro-2-propene-1-ol + NAD+ <=> cis-3-Chloroallyl aldehyde + NADH + H+ (R05234, EC 1.1.1.1). Catalysed by S-(hydroxymethyl)glutathione dehydrogenase / alcohol dehydrogenase: Kvar_2351; acetaldehyde dehydrogenase / alcohol dehydrogenase: Kvar_1983; alcohol dehydrogenase, propanol-preferring: Kvar_2451; alcohol dehydrogenase: Kvar_5012.
cis-2-Chloro-4-carboxymethylenebut-2-en-1,4-olide <=> 2-Chloromaleylacetate. cis-2-Chloro-4-carboxymethylenebut-2-en-1,4-olide + H2O <=> 2-Chloromaleylacetate (R05511, EC 3.1.1.45). Catalysed by carboxymethylenebutenolidase: Kvar_0671, Kvar_4906.
D-Arabitol <=> D-Xylulose. D-Arabitol + NAD+ <=> D-Xylulose + NADH + H+ (R05604, EC 1.1.1.11). Catalysed by D-arabinitol 4-dehydrogenase: Kvar_1520.
D-Galactarate <=> 5-Dehydro-4-deoxy-D-glucarate. D-Galactarate <=> 5-Dehydro-4-deoxy-D-glucarate + H2O (R05608, EC 4.2.1.42). Catalysed by galactarate dehydratase: Kvar_0557; L-talarate/galactarate dehydratase: Kvar_2413.
Reduced riboflavin <=> Riboflavin. Reduced riboflavin + NADP+ <=> Riboflavin + NADPH + H+ (R05707, EC 1.5.1.41). Catalysed by NAD(P)H-flavin reductase: Kvar_4894.
Cobalt-precorrin 3 <=> Cobalt-precorrin 4. Cobalt-precorrin 3 + S-Adenosyl-L-methionine <=> Cobalt-precorrin 4 + S-Adenosyl-L-homocysteine (R05809, EC 2.1.1.131). Catalysed by precorrin-3B C17-methyltransferase / cobalt-factor III methyltransferase: Kvar_0878.
D-Sorbitol <=> Sorbitol 6-phosphate. Protein N(pi)-phospho-L-histidine + D-Sorbitol <=> Protein histidine + Sorbitol 6-phosphate (R05820, EC 2.7.1.198). Catalysed by glucitol/sorbitol PTS system EIIA component: Kvar_1031, Kvar_3256; glucitol/sorbitol PTS system EIIB component: Kvar_1032; glucitol/sorbitol PTS system EIIC component: Kvar_1033.
Sorbitol 6-phosphate <=> Sorbose 1-phosphate. Sorbitol 6-phosphate + NADP+ <=> Sorbose 1-phosphate + NADPH + H+ (R03234, EC 1.1.1.-). Catalysed by L-sorbose 1-phosphate reductase: Kvar_4844.
Sorbitol 6-phosphate <=> D-Fructose 6-phosphate. Sorbitol 6-phosphate + NAD+ <=> D-Fructose 6-phosphate + NADH + H+ (R07133, EC 1.1.1.140). Catalysed by sorbitol-6-phosphate 2-dehydrogenase: Kvar_1030, Kvar_4839.
L-Allothreonine <=> Glycine. L-Allothreonine <=> Glycine + Acetaldehyde (R06171, EC 4.1.2.48). Catalysed by threonine aldolase: Kvar_3473.
(R,R)-Tartaric acid <=> 2-Hydroxy-3-oxosuccinate. (R,R)-Tartaric acid + NAD+ <=> 2-Hydroxy-3-oxosuccinate + NADH + H+ (R06180, EC 1.1.1.93). Catalysed by tartrate dehydrogenase/decarboxylase / D-malate dehydrogenase: Kvar_3059, Kvar_3364.
1-(1-Alkenyl)-sn-glycero-3-phosphoethanolamine <=> O-1-Alk-1-enyl-2-acyl-sn-glycero-3-phosphoethanolamine. O-1-Alk-1-enyl-2-acyl-sn-glycero-3-phosphoethanolamine + H2O <=> 1-(1-Alkenyl)-sn-glycero-3-phosphoethanolamine + Carboxylate (R07379, EC 3.1.1.4). Catalysed by phospholipase A1/A2: Kvar_4916.
(R)-Lipoate <=> Lipoyl-AMP. ATP + (R)-Lipoate <=> Diphosphate + Lipoyl-AMP (R07770, EC 6.3.1.20). Catalysed by lipoate---protein ligase: Kvar_4410.
2-Fluorobenzoate <=> 2-Fluorocyclohexadiene-cis,cis-1,2-diol-1-carboxylate. 2-Fluorobenzoate + NADH + H+ + Oxygen <=> 2-Fluorocyclohexadiene-cis,cis-1,2-diol-1-carboxylate + NAD+ (R08100, EC 1.14.12.10). Catalysed by benzoate/toluate 1,2-dioxygenase subunit alpha: Kvar_2432; benzoate/toluate 1,2-dioxygenase subunit beta: Kvar_2433; benzoate/toluate 1,2-dioxygenase reductase component: Kvar_2434.
3-Fluorobenzoate <=> 5-Fluorocyclohexadiene-cis,cis-1,2-diol-1-carboxylate. 3-Fluorobenzoate + NADH + H+ + Oxygen <=> 5-Fluorocyclohexadiene-cis,cis-1,2-diol-1-carboxylate + NAD+ (R08109, EC 1.14.12.10). Catalysed by benzoate/toluate 1,2-dioxygenase subunit alpha: Kvar_2432; benzoate/toluate 1,2-dioxygenase subunit beta: Kvar_2433; benzoate/toluate 1,2-dioxygenase reductase component: Kvar_2434.
5-Fluorocyclohexadiene-cis,cis-1,2-diol-1-carboxylate <=> 4-Fluorocatechol. 5-Fluorocyclohexadiene-cis,cis-1,2-diol-1-carboxylate + NAD+ <=> 4-Fluorocatechol + NADH + CO2 + H+ (R08112, EC 1.3.1.25). Catalysed by dihydroxycyclohexadiene carboxylate dehydrogenase: Kvar_2435.
4-Fluorocatechol <=> 3-Fluoro-cis,cis-muconate. 4-Fluorocatechol + Oxygen <=> 3-Fluoro-cis,cis-muconate (R08115, EC 1.13.11.1). Catalysed by catechol 1,2-dioxygenase: Kvar_2431.
3-Fluoro-cis,cis-muconate <=> 4-Fluoromuconolactone (R08116, EC 5.5.1.1). Catalysed by muconate cycloisomerase: Kvar_2429.
4-Fluoromuconolactone <=> 2-Maleylacetate. 4-Fluoromuconolactone + H2O <=> 2-Maleylacetate + Hydrofluoric acid (R08121, EC 3.1.1.45). Catalysed by carboxymethylenebutenolidase: Kvar_0671, Kvar_4906.
4-Fluorobenzoate <=> 4-Fluorocyclohexadiene-cis,cis-1,2-diol-1-carboxylate. 4-Fluorobenzoate + NADH + H+ + Oxygen <=> 4-Fluorocyclohexadiene-cis,cis-1,2-diol-1-carboxylate + NAD+ (R08110, EC 1.14.12.10). Catalysed by benzoate/toluate 1,2-dioxygenase subunit alpha: Kvar_2432; benzoate/toluate 1,2-dioxygenase subunit beta: Kvar_2433; benzoate/toluate 1,2-dioxygenase reductase component: Kvar_2434.
4-Fluorocyclohexadiene-cis,cis-1,2-diol-1-carboxylate <=> 4-Fluorocatechol. 4-Fluorocyclohexadiene-cis,cis-1,2-diol-1-carboxylate + NAD+ <=> 4-Fluorocatechol + NADH + CO2 + H+ (R08113, EC 1.3.1.25). Catalysed by dihydroxycyclohexadiene carboxylate dehydrogenase: Kvar_2435.
Ethanol <=> Acetaldehyde. Ethanol + Ubiquinone <=> Acetaldehyde + Ubiquinol (R09479, EC 1.1.5.5). Catalysed by alcohol dehydrogenase (quinone), cytochrome c subunit: Kvar_2193.
FADH2 <=> FAD. FADH2 + NAD+ <=> FAD + NADH + H+ (R09748, EC 1.5.1.36). Catalysed by flavin reductase (NADH): Kvar_4473.
Reduced riboflavin <=> Riboflavin. Reduced riboflavin + NAD+ <=> Riboflavin + NADH + H+ (R09750, EC 1.5.1.36, 1.5.1.41). Catalysed by flavin reductase (NADH): Kvar_4473; NAD(P)H-flavin reductase: Kvar_4894.
1D-chiro-Inositol <=> 1-Keto-D-chiro-inositol. 1D-chiro-Inositol + NAD+ <=> 1-Keto-D-chiro-inositol + NADH + H+ (R09951, EC 1.1.1.369). Catalysed by myo-inositol 2-dehydrogenase / D-chiro-inositol 1-dehydrogenase: Kvar_3231, Kvar_3871, Kvar_4579.
1-Keto-D-chiro-inositol <=> 2,4,6/3,5-Pentahydroxycyclohexanone (R09952, EC 5.3.99.11). Catalysed by 2-keto-myo-inositol isomerase: Kvar_4585.
Linamarin <=> Acetone cyanohydrin. Linamarin + H2O <=> Acetone cyanohydrin + beta-D-Glucose (R10040, EC 3.2.1.21). Catalysed by beta-glucosidase: Kvar_1107, Kvar_1496.
Biotin sulfoxide <=> Biotin. Biotin sulfoxide + NADPH + H+ <=> Biotin + NADP+ + H2O (R10127, EC 1.-.-.-). Catalysed by biotin/methionine sulfoxide reductase: Kvar_0194, Kvar_3725.
Propane-1,2-diol <=> Hydroxyacetone. Propane-1,2-diol + NAD+ <=> Hydroxyacetone + NADH + H+ (R10717, EC 1.1.1.6). Catalysed by glycerol dehydrogenase: Kvar_0606, Kvar_4980.
L-Allothreonine <=> L-2-Amino-3-oxobutanoic acid. L-Allothreonine + NADP+ <=> L-2-Amino-3-oxobutanoic acid + NADPH + H+ (R10851, EC 1.1.1.381). Catalysed by 3-hydroxy acid dehydrogenase / malonic semialdehyde reductase: Kvar_2767.
(S)-2-Aminobutanoate <=> 2-Oxobutanoate. (S)-2-Aminobutanoate + 2-Oxoglutarate <=> 2-Oxobutanoate + L-Glutamate (R10991, EC 2.6.1.42). Catalysed by branched-chain amino acid aminotransferase: Kvar_4959.
(S)-2-Aminobutanoate <=> gamma-L-Glutamyl-L-2-aminobutyrate. ATP + L-Glutamate + (S)-2-Aminobutanoate <=> ADP + Orthophosphate + gamma-L-Glutamyl-L-2-aminobutyrate (R10993, EC 6.3.2.2). Catalysed by glutamate---cysteine ligase: Kvar_1049.
gamma-L-Glutamyl-L-2-aminobutyrate <=> Ophthalmate. ATP + gamma-L-Glutamyl-L-2-aminobutyrate + Glycine <=> ADP + Orthophosphate + Ophthalmate (R10994, EC 6.3.2.3). Catalysed by glutathione synthase: Kvar_0701.
(R)-Lipoate <=> Enzyme N6-(lipoyl)lysine. ATP + (R)-Lipoate + [Lipoyl-carrier protein]-L-lysine <=> Protein N6-(lipoyl)lysine + AMP + Diphosphate (R11143, EC 6.3.1.20). Catalysed by lipoate---protein ligase: Kvar_4410.
Oxamate <=> Oxalate. Oxamate + H2O <=> Oxalate + Ammonia (R11617, EC 3.5.1.126). Catalysed by oxamate amidohydrolase: Kvar_2544.
H. pylori KDO2-lipid IVA <=> Stearoyl-KDO2-lipid IVA. Octadecanoyl-[acyl-carrier protein] + H. pylori KDO2-lipid IVA <=> Stearoyl-KDO2-lipid IVA + Acyl-carrier protein (R12193, EC 2.3.1.-). Catalysed by Kdo2-lipid IVA lauroyltransferase/acyltransferase: Kvar_3313, Kvar_3883.
Acyl-[acyl-carrier protein] <=> Acyl phosphate. Acyl-[acyl-carrier protein] + Orthophosphate <=> Acyl phosphate + Acyl-carrier protein (R12240, EC 2.3.1.274). Catalysed by phosphate acyltransferase: Kvar_3292.
(R)-Lipoate <=> Lipoylprotein. ATP + (R)-Lipoate + Glycine cleavage system H <=> Lipoylprotein + AMP + Diphosphate (R12433, EC 6.3.1.20). Catalysed by lipoate---protein ligase: Kvar_4410.
Dihydrolipoate <=> Dihydrolipoyl-AMP. ATP + Dihydrolipoate <=> Dihydrolipoyl-AMP + Diphosphate (R12434). Catalysed by lipoate---protein ligase: Kvar_4410.
Daidzin <=> Daidzein. Daidzin + H2O <=> Daidzein + beta-D-Glucose (R13051, EC 3.2.1.21). Catalysed by beta-glucosidase: Kvar_1107, Kvar_1496.
Acyl-[acyl-carrier protein] + Malonyl-[acyl-carrier protein] <=> 3-Oxoacyl-[acyl-carrier protein] + CO2 + Acyl-carrier protein (R02768, EC 2.3.1.179, 2.3.1.41). Catalysed by 3-oxoacyl-[acyl-carrier-protein] synthase I: Kvar_1336; 3-oxoacyl-[acyl-carrier-protein] synthase II: Kvar_2535, Kvar_3287.

[Other genes on the map]
Kvar_3632: cyd operon protein YbgT [K00424; EC 7.1.1.7]
Kvar_5076: ATP synthase F0, A subunit [K02108]
Kvar_5078: ATP synthase F0, B subunit [K02109]
Kvar_5077: ATP synthase F0, C subunit [K02110]
Kvar_5080: ATP synthase F1, alpha subunit [K02111; EC 7.1.2.2, 7.2.2.1]
Kvar_5082: ATP synthase F1, beta subunit [K02112; EC 7.1.2.2, 7.2.2.1]
Kvar_5079: ATP synthase F1, delta subunit [K02113]
Kvar_5083: ATP synthase F1, epsilon subunit [K02114]
Kvar_5081: ATP synthase F1, gamma subunit [K02115]
Kvar_3989: cytochrome o ubiquinol oxidase, subunit III [K02299]
Kvar_3990: cytochrome o ubiquinol oxidase subunit IV [K02300]
Kvar_0898: RbsD or FucU transport [K02431; EC 5.1.3.29]
Kvar_3674: glucosamine-6-phosphate isomerase [K02564; EC 3.5.99.6]
Kvar_0137: lipopolysaccharide heptosyltransferase I [K02841; EC 2.4.99.23]
Kvar_0138: lipopolysaccharide heptosyltransferase II [K02843; EC 2.4.99.24]
Kvar_0131: glycosyl transferase group 1 [K02844; EC 2.4.1.-]
Kvar_0132: lipopolysaccharide heptosyltransferase III [K02849; EC 2.4.99.25]
Kvar_1843: Peptidoglycan glycosyltransferase [K03587; EC 3.4.16.4]
Kvar_4294: Peptidoglycan glycosyltransferase [K03587; EC 3.4.16.4]
Kvar_0482: monofunctional biosynthetic peptidoglycan transglycosylase [K03814; EC 2.4.99.28]
Kvar_3274: FAD-dependent pyridine nucleotide-disulphide oxidoreductase [K03885; EC 1.6.5.9]
Kvar_4217: penicillin-binding protein 1B [K05365; EC 2.4.99.28, 3.4.16.4]
Kvar_0334: penicillin-binding protein, 1A family [K05366; EC 2.4.99.28, 3.4.16.4]
Kvar_1209: penicillin-binding protein 1C [K05367; EC 2.4.99.28]
Kvar_2484: penicillin-binding protein 2 [K05515; EC 3.4.16.4]
Kvar_3699: penicillin-binding protein 2 [K05515; EC 3.4.16.4]
Kvar_1609: Beta-lactamase [K07258; EC 3.4.16.4]
Kvar_3506: Beta-lactamase [K07258; EC 3.4.16.4]
Kvar_3702: Beta-lactamase [K07258; EC 3.4.16.4]
Kvar_0507: D-alanyl-D-alanine carboxypeptidase/D-alanyl-D-alanine-endopeptidase [K07259; EC 3.4.16.4, 3.4.21.-]
Kvar_0532: Sterol-binding domain protein [K24843]

The pathway described above: Metabolic pathways - Klebsiella variicola At-22
KEGG pathway kva01100

[Modules complete in this genome]
Valine/isoleucine biosynthesis, pyruvate => valine / 2-oxobutanoate => isoleucine (M00019)
Serine biosynthesis, glycerate-3P => serine (M00020)
Cysteine biosynthesis, serine => cysteine (M00021)
Shikimate pathway, phosphoenolpyruvate + erythrose-4P => chorismate (M00022)
Tryptophan biosynthesis, chorismate => tryptophan (M00023)
Phenylalanine biosynthesis, chorismate => phenylpyruvate => phenylalanine (M00024)
Tyrosine biosynthesis, chorismate => HPP => tyrosine (M00025)
Riboflavin biosynthesis, plants and bacteria, GTP => riboflavin/FMN/FAD (M00125)
Tetrahydrofolate biosynthesis, GTP => THF (M00126)
Fumarate reductase, prokaryotes (M00150)
C10-C20 isoprenoid biosynthesis, bacteria (M00364)
Histidine biosynthesis, PRPP => histidine (M00026)
Ornithine biosynthesis, glutamate => ornithine (M00028)
Methionine degradation (M00035)
Thiamine biosynthesis, prokaryotes, AIR (+ DXP/tyrosine) => TMP/TPP (M00127)
De novo purine biosynthesis, PRPP + glutamine => IMP (M00048)
Adenine ribonucleotide biosynthesis, IMP => ADP,ATP (M00049)
Guanine ribonucleotide biosynthesis, IMP => GDP,GTP (M00050)
De novo pyrimidine biosynthesis, glutamine (+ PRPP) => UMP (M00051)
Pyrimidine ribonucleotide biosynthesis, UMP => UDP/UTP,CDP/CTP (M00052)
Polyamine biosynthesis, arginine => ornithine => putrescine (M00134)
Deoxyribonucleotide biosynthesis, ADP/GDP/CDP/UDP => dATP/dGTP/dCTP/dUTP (M00053)
Methionine salvage pathway (M00034)
beta-Oxidation, acyl-CoA synthesis (M00086)
Polyamine biosynthesis, arginine => agmatine => putrescine => spermidine (M00133)
GABA biosynthesis, prokaryotes, putrescine => GABA (M00136)
KDO2-lipid A biosynthesis, Raetz pathway, LpxL-LpxM type (M00060)
Glucuronate degradation, glucuronate => pyruvate + glyceraldehyde-3P (M00061)
CMP-KDO biosynthesis, ribulose-5P => CMP-KDO (M00063)
ADP-LDmanHep biosynthesis, sedoheptulose-7P => ADP-LDmanHep (M00064)
Cytochrome bd ubiquinol oxidase (M00153)
Cysteine biosynthesis, homocysteine + serine => cysteine (M00338)
Histidine degradation, histidine => N-formiminoglutamate => glutamate (M00045)
NADH:quinone oxidoreductase, prokaryotes (M00144)
Succinate dehydrogenase, prokaryotes (M00149)
Citrate cycle, first carbon oxidation, oxaloacetate => 2-oxoglutarate (M00010)
Citrate cycle, second carbon oxidation, 2-oxoglutarate => oxaloacetate (M00011)
Glyoxylate cycle (M00012)
Glycolysis, core module involving three-carbon compounds (M00002)
Gluconeogenesis, oxaloacetate => fructose-6P (M00003)
Pentose phosphate pathway (Pentose phosphate cycle) (M00004)
PRPP biosynthesis, ribose-5P => PRPP (M00005)
Pentose phosphate pathway, oxidative phase, glucose-6P => ribulose-5P (M00006)
Glycolysis (Embden-Meyerhof pathway), glucose => pyruvate (M00001)
NAD biosynthesis, aspartate => quinolinate => NAD (M00115)
Menaquinone biosynthesis, chorismate (+ polyprenyl-PP) => menaquinol (M00116)
Ubiquinone biosynthesis, prokaryotes, chorismate (+ polyprenyl-PP) => ubiquinol (M00117)
Glutathione biosynthesis, glutamate => glutathione (M00118)
Pantothenate biosynthesis, valine/L-aspartate => pantothenate (M00119)
Pentose phosphate pathway, non-oxidative phase, fructose-6P => ribose-5P (M00007)
Entner-Doudoroff pathway, glucose-6P => glyceraldehyde-3P + pyruvate (M00008)
Citrate cycle (TCA cycle, Krebs cycle) (M00009)
Proline biosynthesis, glutamate => proline (M00015)
Lysine biosynthesis, succinyl-DAP pathway, aspartate => lysine (M00016)
Methionine biosynthesis, aspartate => homoserine => methionine (M00017)
Threonine biosynthesis, aspartate => homoserine => threonine (M00018)
Coenzyme A biosynthesis, pantothenate => CoA (M00120)
Heme biosynthesis, plants and bacteria, glutamate => heme (M00121)
Cobalamin biosynthesis, cobyrinate a,c-diamide => cobalamin (M00122)
Biotin biosynthesis, pimeloyl-ACP/CoA => biotin (M00123)
Pyridoxal phosphate biosynthesis, erythrose-4P => pyridoxal-P (M00124)
C5 isoprenoid biosynthesis, non-mevalonate pathway (M00096)
Assimilatory sulfate reduction, sulfate => H2S (M00176)
Homoprotocatechuate degradation, homoprotocatechuate => 2-oxohept-3-enedioate (M00533)
Trans-cinnamate degradation, trans-cinnamate => acetyl-CoA (M00545)
UDP-Glc biosynthesis, Glc => UDP-Glc (M00549)
Ascorbate degradation, ascorbate => D-xylulose-5P (M00550)
Galactonate degradation, De Ley-Doudoroff pathway, galactonate => glycerate-3P (M00552)
Betaine biosynthesis, choline => betaine (M00555)
Glycine cleavage system (M00621)
Galactose degradation, Leloir pathway, galactose => alpha-D-glucose-1P (M00632)
Und-P-alpha-L-Ara4N biosynthesis, UDP-Glc => UDP-L-Ara4FN => Und-P-alpha-L-Ara4N (M00761)
Cytochrome o ubiquinol oxidase (M00417)
Assimilatory nitrate reduction, nitrate => ammonia (M00531)
UDP-Gal biosynthesis, Gal => UDP-Gal (M00554)
Dissimilatory nitrate reduction, nitrate => ammonia (M00530)
Benzoate degradation, benzoate => catechol / methylbenzoate => methylcatechol (M00551)
Catechol ortho-cleavage, catechol => 3-oxoadipate (M00568)
Isoleucine biosynthesis, threonine => 2-oxobutanoate => isoleucine (M00570)
Pimeloyl-ACP biosynthesis, BioC-BioH pathway, malonyl-ACP => pimeloyl-ACP (M00572)
Galacturonate degradation, bacteria, galacturonate => pyruvate + glyceraldehyde-3P (M00631)
F-type ATPase, prokaryotes and chloroplasts (M00157)
Phosphate acetyltransferase-acetate kinase pathway, acetyl-CoA => acetate (M00579)
Leucine biosynthesis, 2-oxoisovalerate => 2-oxoisocaproate (M00432)
Fatty acid biosynthesis, initiation (M00082)
Fatty acid biosynthesis, elongation (M00083)
CAM (Crassulacean acid metabolism), dark (M00168)
Pyruvate oxidation, pyruvate => acetyl-CoA (M00307)
beta-Oxidation (M00087)
Phosphatidylethanolamine (PE) biosynthesis, PA => PS => PE (M00093)
Nitrogen fixation, nitrogen => ammonia (M00175)
Arginine biosynthesis, ornithine => arginine (M00844)
Siroheme biosynthesis, glutamyl-tRNA => siroheme (M00846)
Glycogen degradation, glycogen => glucose-6P (M00855)
Glycogen biosynthesis, glucose-1P => glycogen/starch (M00854)
Arginine succinyltransferase pathway, arginine => glutamate (M00879)
Lipoic acid biosynthesis, plants and bacteria, octanoyl-ACP => dihydrolipoyl-E2/H (M00881)
Molybdenum cofactor biosynthesis, GTP => molybdenum cofactor (M00880)
Phenylacetate degradation, phenylaxetate => acetyl-CoA/succinyl-CoA (M00878)
Pyrimidine deoxyribonucleotide biosynthesis, UDP => dTTP (M00938)
Pyrimidine degradation, uracil => 3-hydroxypropanoate (M00939)
Hydroxyproline degradation, trans-4-hydroxy-L-proline => 2-oxoglutarate (M00948)
Proline degradation, proline => glutamate (M00970)
Lysine degradation, bacteria, L-lysine => succinate (M00956)
UDP-GlcNAc biosynthesis, prokaryotes, Fru-6P => UDP-GlcNAc (M00909)
Thiamine salvage pathway, HMP/HET => TMP (M00899)
Ubiquinone biosynthesis, O2-independent, prokaryotes, chorismate (+ polyprenyl-PP) => ubiquinol (M00989)
UDP-MurNAc biosynthesis, Fru-6P => UDP-MurNAc (M00995)
PreQ1 biosynthesis, GTP => 7-Aminomethyl-7-deazaguanine (M00988)
UDP-GlcA/GalA biosynthesis, UDP-Glc => UDP-GlcA => UDP-GalA (M00999)
UDP-ManNAcA biosynthesis, UDP-GlcNAc => UDP-ManNAcA (M01014)
dTDP-D-Fuc4NAc biosynthesis, Glc-1P => dTDP-D-Fuc4NAc (M01025)
GDP-Man biosynthesis, Fru-6P => GDP-Man (M01000)
